Starch and sucrose metabolism in Actinomyces sp. ICM47
Subsystem of 936548.0 (lanl/friendlyNets), a genome-scale metabolic model of Actinomyces sp. ICM47. It holds 7 reactions and 6 genes.
The model file names no subsystems; reactions are grouped by the subsystem or pathway that their identifiers have in BiGG, VMH, KEGG or MetaCyc, so a group may be only a fragment of its pathway.

- H2O + Maltose -> 2 D-Glucose in the cytosol. maltose glucohydrolase (EC 3.2.1.20), encoded by EJG14521.1.
- Maltose + Maltotetraose <-> D-Glucose + Maltopentaose in the cytosol. Amylomaltase (maltotetraose) (EC 2.4.1.25, 2.4.1.8, 3.2.1.20), encoded by EJG14760.1.
- Phosphate + Maltose <-> beta-D-Glucose 1-phosphate + D-Glucose in the cytosol. Maltose:phosphate 1-beta-D-glucosyltransferase (EC 2.4.1.8), encoded by EJG16147.1.
- Maltose + Maltopentaose <-> Maltohexaose + D-Glucose in the cytosol. Amylomaltase (maltopentaose) (EC 2.4.1.25, 2.4.1.8, 3.2.1.20), encoded by EJG14760.1.
- Amylotriose + Maltose <-> D-Glucose + Maltotetraose in the cytosol. Amylomaltase (maltotriose) (EC 2.4.1.25, 2.4.1.8, 3.2.1.20), encoded by EJG14760.1.
- ATP + Glucose-1-phosphate -> ADPglucose + PPi in the cytosol. ATP:alpha-D-glucose-1-phosphate adenylyltransferase (EC 2.7.7.27), encoded by EJG14489.1.
- CELB + H2O -> 2 D-Glucose in the cytosol. cellobiose glucohydrolase (EC 3.2.1.21, 3.2.1.74), encoded by EJG14757.1 or EJG15060.1.

Genes: EJG14521.1, EJG14760.1, EJG14489.1, EJG16147.1, EJG14757.1, EJG15060.1